One subsystem of AGORA2 Actinomyces oris K20, a genome-scale metabolic model of Actinomyces oris K20, version 2.01: 11 reactions and 9 genes.

reaction | equation | compartment | EC | gene rule | PMID
Hexosaminidase | N,N-diacetylchitobiose + H2O <-> 2 N-acetyl-D-glucosamine | cytosol | 3.2.1.52 | g.27961.CDS.1836 | -
N-Acetylglucosamine 2-Epimerase | N-acetyl-D-glucosamine <-> N-acetyl-D-mannosamine | cytosol | 5.1.3.8 | g.27961.CDS.293 | -
UDP-N-acetyl-D-glucosamine 2-epimerase (Hydrolysis) | H2O + UDP-N-acetyl-alpha-D-glucosamine(2-) <-> N-acetyl-D-mannosamine + H+ + UDP | cytosol | 3.2.1.183, 5.1.3.14, 5.1.3.7 | g.27961.CDS.538 | -
N-acetylmannosamine 6-phosphate epimerase | N-acetyl-D-mannosamine 6-phosphate(2-) <-> N-acetyl-D-glucosamine 6-phosphate(2-) | cytosol | 5.1.3.9 | g.27961.CDS.1656 | -
UDP-N-Acetylglucosamine Diphosphorylase | N-Acetyl-D-glucosamine 1-phosphate + H+ + UTP -> Diphosphate + UDP-N-acetyl-alpha-D-glucosamine(2-) | cytosol | 2.7.7.23 | g.27961.CDS.1806 | -
UDP-N-acetylglucosamine 2-epimerase | UDP-N-acetyl-alpha-D-glucosamine(2-) <-> UDP-N-acetyl-D-mannosamine | cytosol | 5.1.3.14 | g.27961.CDS.538 | -
beta-1,4-N-acetylmannosaminyltransferase | UDP-N-acetyl-D-mannosamine + Undecaprenyl diphospho N-acetyl-glucosamine <-> N-Acetyl-beta-D-mannosaminyl-1,4-N-acetyl-D- glucosaminyldiphosphoundecaprenol + H+ + UDP | cytosol | 2.4.1.187 | - | -
UDP-N-Acetylglucosamine 4-Epimerase | UDP-N-acetyl-alpha-D-glucosamine(2-) <-> UDP-N-acetyl-D-galactosamine(2-) | cytosol | 5.1.3.7 | g.27961.CDS.1248 or g.27961.CDS.1057 | -
UDP-N-acetylglucosamine 1-carboxyvinyltransferase (EC 2.5.1.7) | Phosphoenolpyruvate + UDP-N-acetyl-alpha-D-glucosamine(2-) <-> phosphate + UDP-N-acetyl-3-O-(1-carboxyvinyl)-D-glucosamine | cytosol | 2.5.1.7 | - | -
Glucosamine-6-Phosphate Deaminase | D-Glucosamine 6-phosphate + H2O -> D-Fructose 6-phosphate + Ammonium | cytosol | 3.5.99.6 | g.27961.CDS.1979 | -
Glutamine-Fructose-6-Phosphate Transaminase | D-Fructose 6-phosphate + L-glutamine -> D-Glucosamine 6-phosphate + L-glutamate | cytosol | 2.6.1.16 | 871541.3.1403.peg | -

Genes: g.27961.CDS.293, g.27961.CDS.1836, g.27961.CDS.1656, g.27961.CDS.1979, 871541.3.1403.peg, g.27961.CDS.538, g.27961.CDS.1248, g.27961.CDS.1057, g.27961.CDS.1806

Subsystem: Aminosugar metabolism